One subsystem of Lactobacillus paracasei strain DPC2071 (Tjmoutinho/Lactobacillus), a genome-scale metabolic model of Lacticaseibacillus paracasei: 3 reactions and 3 genes.
The model file names no subsystems; reactions are grouped by the subsystem or pathway that their identifiers have in BiGG, VMH, KEGG or MetaCyc, so a group may be only a fragment of its pathway.

1. 1D-myo-Inositol 1-phosphate phosphohydrolase, EC 3.1.3.25
   H2O + Inositol 1-phosphate => Phosphate + L-Inositol  (cytosol)
   Genes: 1597__SBML_DOTrSBML_DOT__peg_._1366

2. ATP:1D-myo-inositol-1,3,4,6-tetrakisphosphate 5-phosphotransferase, EC 2.7.1.140
   ATP + Inositol 1,3,4,6-tetrakisphosphate <=> ADP + Inositol 1,3,4,5,6-pentakisphosphate  (cytosol)
   Genes: 1597__SBML_DOTrSBML_DOT__peg_._2651 or 1597__SBML_DOTrSBML_DOT__peg_._976

3. 1D-myo-Inositol 4-phosphate phosphohydrolase, EC 3.1.3.25
   H2O + Inositol 4-phosphate => Phosphate + L-Inositol  (cytosol)
   Genes: 1597__SBML_DOTrSBML_DOT__peg_._1366

Subsystem: Inositol phosphate metabolism